One subsystem of AGORA2 Campylobacter jejuni subsp jejuni PT14, a genome-scale metabolic model of Campylobacter jejuni subsp jejuni PT14, version 2.01: 3 reactions and 6 genes.

- acyl carrier protein + Acetyl-CoA <-> Acetyl-ACP + CoA in the cytosol. Acetyl Coenzyme A Acp Transacylase (EC 2.3.1.38), encoded by (A911_RS01590 or A911_RS06440) and A911_RS02185.
- (S)-3-Hydroxyacyl-CoA + NAD+ <-> 3-Oxoacyl-CoA + H+ + NADH in the cytosol. (3S)-3-Hydroxyacyl-CoA:NAD+ oxidoreductase, encoded by WP_002891138.1.
- O2 + Palmitoyl-CoA (n-C16:0CoA) + All-trans-Retinol -> Retinyl Palmitate + CoA + H2O in the cytosol. Palmitoyl-CoA:retinol O-acyltransferase, encoded by A911_RS03400 or WP_002852305.1.

Genes: A911_RS01590, A911_RS06440, A911_RS02185, WP_002891138.1, A911_RS03400, WP_002852305.1

Subsystem: Fatty acid oxidation